One subsystem of Path2Models BMID000000142158, a genome-scale metabolic model of Meiothermus ruber (strain ATCC 35948 / DSM 1279 / VKM B-1258 / 21): 6 reactions and 8 genes.
The model assigns no subsystems; reactions are grouped by the KEGG pathway of their KEGG reaction, so a group may be only a fragment of its pathway. Arrows are two-way because the pipeline did not curate directions.

reaction | equation | compartment | EC | gene rule | PMID
UDP-N-acetylmuramoyl-L-alanine:D-glutamate ligase(ADP-forming) | H(+) + ADP + phosphate + UDP-N-acetylmuramoyl-L-alanyl-D-glutamate(4-) <-> UDP-N-acetylmuramoyl-L-alaninate(3-) + ATP + D-glutamate | intracellular | 6.3.2.9 | MetaCyc_GI6U_2047_MONOMER | -
glutamate racemase | L-glutamate <-> D-glutamate | intracellular | 5.1.1.3 | - | -
UDP-N-acetylmuramate:L-alanine ligase (ADP-forming) | H(+) + UDP-N-acetylmuramoyl-L-alaninate(3-) + ADP + phosphate <-> ATP + L-alanine zwitterion + UDP-N-acetyl-alpha-D-muramate | intracellular | 6.3.2.8 | MetaCyc_GI6U_2050_MONOMER | -
L-Glutamine amidohydrolase | H2O + L-glutamine zwitterion <-> NH4(+) + L-glutamate | intracellular | 1.4.1.13, 1.4.7.1, 3.5.1.2, 3.5.1.38, 4.3.3.6, 6.3.5.4, 6.3.5.5 | MetaCyc_GI6U_937_MONOMER or MetaCyc_GI6U_358_MONOMER or MetaCyc_GI6U_360_MONOMER or MetaCyc_GI6U_1845_MONOMER or MetaCyc_GI6U_2750_MONOMER | -
L-glutamate:NAD+ oxidoreductase (deaminating) | H2O + NAD(+) + L-glutamate <-> H(+) + NADH(2-) + NH4(+) + 2-oxoglutarate | intracellular | 1.4.1.2, 1.4.1.3, 1.4.1.4 | - | -
L-Glutamate:NADP+ oxidoreductase (deaminating) | H2O + NADP(+) + L-glutamate <-> H(+) + NH4(+) + 2-oxoglutarate + NADPH | intracellular | 1.4.1.13, 1.4.1.2, 1.4.1.3, 1.4.1.4 | MetaCyc_GI6U_394_MONOMER | -

Genes: MetaCyc_GI6U_394_MONOMER, MetaCyc_GI6U_2050_MONOMER, MetaCyc_GI6U_2047_MONOMER, MetaCyc_GI6U_937_MONOMER, MetaCyc_GI6U_358_MONOMER, MetaCyc_GI6U_360_MONOMER, MetaCyc_GI6U_1845_MONOMER, MetaCyc_GI6U_2750_MONOMER

Subsystem: D-Glutamine and D-glutamate metabolism